Cardiolipin Biosynthesis CL(14:1(11Z)/14:1(9Z)/16:1(9Z)/28:1(9Z)) (SMP0008766, PW009624)

Organism: Saccharomyces cerevisiae
Category: Metabolite Pathway / Metabolic

Summary:
The biosynthesis of cardiolipin (CL) begins in the endoplasmic reticulum. Glycerone phosphate interacts with an NADPH resulting in the release of NADP and glycerol 3-phosphate. Glycerol 3-phosphate reacts with glycerol-3-phosphate O-acyltransferase resulting in the release of 1-acyl-sn-glycerol 3-phosphate (lysophosphatidic acid or LysoPA). The resulting compound reacts with an acyl-CoA via lysophosphatidate acyltransferase, resulting in the release of a phosphatidic acid (PA or 1,2-diacyl-sn-glycerol 3-phosphate). Phosphatidic acid is transported to the mitochondrial outer membrane. Once in, it gets transported into the mitochondrial inner membrane. The phosphatidic acid reacts with cytidine triphosphate through a phosphatidate cytidyltransferase resulting in the release of a CDP-diacylglycerol (CDP-DG). The resulting compound reacts with a glycerol 3-phosphate through a CDP-diacylglycerol-glycerol-3-phosphate 3-phosphatidyltransferase resulting in the release of cytidine monophosphate and phosphatidylglycerophosphate (PGP). PGP reacts with phosphatidylglycerophosphatase GEP4 resulting in the release of phosphatidylglycerol (PG). PG reacts with a CDP-DG through a cardiolipin synthase resulting in the release of CL and cytidine monophosphate. Cardiolipin remodelling begins with the removal of an acyl chain to form 1-monolysocardiolipin (1-MLCL) via the lipase Cld1p. This is followed by the enzyme Taz1p transferring an acyl chain from a phospholipid (e.g. phosphatidylcholine) to reform cardiolipin.

Proteins:
Glycerol-3-phosphate O-acyltransferase 2 (GPT2, P36148); Glycerol-3-phosphate O-acyltransferase 1 (SCT1, P32784); acyl-CoA:lyso-phospholipid acyltransferase (ALE1, Q08548); Probable 1-acyl-sn-glycerol-3-phosphate acyltransferase (SLC1, P33333); Lipase 4 (TGL4, P36165); Lysophosphatidic acid:oleoyl-CoA acyltransferase 1 (LOA1, Q06508); Lipase 5 (TGL5, Q12043); CDP-diacylglycerol--glycerol-3-phosphate 3-phosphatidyltransferase (PGS1, P25578); Phosphatidate cytidylyltransferase, mitochondrial (TAM41, P53230); Phosphatidylglycerophosphatase GEP4, mitochondrial (GEP4, P38812); Protein UPS1, mitochondrial (UPS1, Q05776); Mitochondrial distribution and morphology protein 34 (MDM34, P53083); Phosphatidate cytidylyltransferase (CDS1, P38221); Mitochondrial distribution and morphology protein 35 (MDM35, O60200); Maintenance of mitochondrial morphology protein 1 (MMM1, P41800); Mitochondrial distribution and morphology protein 10 (MDM10, P18409); Mitochondrial distribution and morphology protein 12 (MDM12, Q92328); Cardiolipin synthase (CMP-forming) (CRD1, Q07560); lipase Cldp1 (CENPK1137D_3078, N1P9W4); transacylase Taz1p (CENPK1137D_1833, N1NWI7)

Metabolites:
(2E)-Hexadecenoyl-CoA; 1-MLCL(0:0/16:0/16:0/16:0); 1-palmitoylglycerol 3-phosphate; 2-MLCL(16:0/16:0/16:0/0:0); CDP-DG(14:1(11Z)/14:1(9Z)); CDP-DG(16:1(9Z)/28:1(9Z)); CL(14:1(11Z)/14:1(9Z)/16:1(9Z)/28:1(9Z)); Coenzyme A; Cytidine monophosphate; Cytidine triphosphate; Glycerol 3-phosphate; Glycerone phosphate; Hydrogen Ion; NADP; NADPH; PA(14:1(11Z)/14:1(9Z)); PG(16:0/16:0); PGP(16:0/16:0); Palmityl-CoA; Phosphate; Pyrophosphate; Water

Steps:
1. Hydrogen Ion + Glycerone phosphate + NADPH => NADP + Glycerol 3-phosphate
2. (2E)-Hexadecenoyl-CoA + Glycerol 3-phosphate => Coenzyme A + 1-palmitoylglycerol 3-phosphate; catalysed by Glycerol-3-phosphate O-acyltransferase (GPT2, SCT1)
3. Palmityl-CoA + 1-palmitoylglycerol 3-phosphate => Coenzyme A + PA(14:1(11Z)/14:1(9Z)); catalysed by oleoyl-CoA: lysophosphatidate acyltransferase (LOA1, ALE1, TGL4, SLC1, TGL5)
4. Transport: PA(14:1(11Z)/14:1(9Z)) [Mitochondrial Outer Membrane] => PA(14:1(11Z)/14:1(9Z)) [Inner Membrane]; transporter: Ups1/Mdm35p heterodimer (UPS1, MDM35)
5. Transport: PA(14:1(11Z)/14:1(9Z)) [Endoplasmic Reticulum] => PA(14:1(11Z)/14:1(9Z)) [Mitochondrial Outer Membrane]; transporter: ERMES COMPLEX (MMM1, MDM12, MDM10, MDM34)
6. PA(14:1(11Z)/14:1(9Z)) + Cytidine triphosphate + Hydrogen Ion => CDP-DG(14:1(11Z)/14:1(9Z)) + Pyrophosphate; catalysed by Phosphatidate cytidylyltransferase (CDS1, TAM41); EC 2.7.7.41
7. CDP-DG(14:1(11Z)/14:1(9Z)) + Glycerol 3-phosphate => Cytidine monophosphate + PGP(16:0/16:0) + Hydrogen Ion; catalysed by CDP-diacylglycerol--glycerol-3-phosphate 3-phosphatidyltransferase (PGS1); EC 2.7.8.5
8. Water + PGP(16:0/16:0) => PG(16:0/16:0) + Phosphate; catalysed by Phosphatidylglycerophosphatase GEP4, mitochondrial (GEP4); EC 3.1.3.27
9. PG(16:0/16:0) + CDP-DG(16:1(9Z)/28:1(9Z)) => Cytidine monophosphate + Hydrogen Ion + CL(14:1(11Z)/14:1(9Z)/16:1(9Z)/28:1(9Z)); catalysed by Cardiolipin synthase (CMP-forming) (CRD1); EC 2.7.8.41
10. CL(14:1(11Z)/14:1(9Z)/16:1(9Z)/28:1(9Z)) => CL(14:1(11Z)/14:1(9Z)/16:1(9Z)/28:1(9Z)) (the change is not specified)
11. CL(14:1(11Z)/14:1(9Z)/16:1(9Z)/28:1(9Z)) => 1-MLCL(0:0/16:0/16:0/16:0); catalysed by lipase Cldp1 (CENPK1137D_3078)
12. 1-MLCL(0:0/16:0/16:0/16:0) => 2-MLCL(16:0/16:0/16:0/0:0)
13. 2-MLCL(16:0/16:0/16:0/0:0) => 2-MLCL(16:0/16:0/16:0/0:0) (the change is not specified)
14. 2-MLCL(16:0/16:0/16:0/0:0) => CL(14:1(11Z)/14:1(9Z)/16:1(9Z)/28:1(9Z)); catalysed by transacylase Taz1p (CENPK1137D_1833)

References:
PMID 8196651, PMID 7961476, PMID 15210723, PMID 7476212, PMID 8789261, PMID 9169874, PMID 11544256, PMID 8196765, PMID 24374639, PMID 7608137, PMID 1332308, PMID 8972579, PMID 8203164